Steroid degradation in Acinetobacter baumannii (strain ACICU)
Subsystem of Path2Models BMID000000140255, a genome-scale metabolic model of Acinetobacter baumannii (strain ACICU). It holds 6 reactions and 2 genes.
The model assigns no subsystems; reactions are grouped by the KEGG pathway of their KEGG reaction, so a group may be only a fragment of its pathway. Arrows are two-way because the pipeline did not curate directions.

1. 4,5:9,10-diseco-3-hydroxy-5,9,17-trioxoandrosta-1(10),2-diene-4-oate hydrolase ( (2Z,4Z)-2-hydroxyhexa-2,4-dienoate-forming), EC 3.7.1.17
   H2O + 3-Hydroxy-5,9,17-trioxo-4,5:9,10-disecoandrosta-1(10),2-dien-4-oate ⇌ H(+) + 2-Hydroxy-cis-hex-2,4-dienoate + 9,17-dioxo-1,2,3,4,10,19-hexanorandrostan-5-oate  (intracellular)

2. 3,4-Dihydroxy-9,10-secoandrosta-1,3,5(10)-triene-9,17-dione:oxygen 4,5-oxidoreductase (decyclizing), EC 1.13.11.25
   H(+) + 3-Hydroxy-5,9,17-trioxo-4,5:9,10-disecoandrosta-1(10),2-dien-4-oate ⇌ 3,4-dihydroxy-9,10-secoandrosta-1,3,5(10)-triene-9,17-dione + dioxygen  (intracellular)

3. 3-hydroxy-9,10-secoandrosta-1,3,5(10)-triene-9,17-dione,FMNH2:oxygen oxidoreductase, EC 1.14.14.12
   H(+) + H2O + 3,4-dihydroxy-9,10-secoandrosta-1,3,5(10)-triene-9,17-dione + flavin mononucleotide ⇌ FMNH2 + dioxygen + 3-hydroxy-9,10-secoandrosta-1,3,5(10)-triene-9,17-dione  (intracellular)
   Genes: MetaCyc_GI27_2013_MONOMER

4. R09885
   3-hydroxy-9,10-secoandrosta-1,3,5(10)-triene-9,17-dione ⇌ 9alpha-hydroxyandrosta-1,4-diene-3,17-dione  (intracellular)

5. androsta-1,4-diene-3,17-dione,NADH:oxygen oxidoreductase (9alpha-hydroxylating), EC 1.14.13.142
   H2O + 9alpha-hydroxyandrosta-1,4-diene-3,17-dione + NAD(+) ⇌ H(+) + NADH(2-) + androsta-1,4-diene-3,17-dione + dioxygen  (intracellular)
   Genes: MetaCyc_GI27_1377_MONOMER

6. androstenedione:acceptor Delta1-oxidoreductase, EC 1.3.99.4
   androstenedione + an oxidized electron acceptor ⇌ AH2 + androsta-1,4-diene-3,17-dione  (intracellular)